A KEGG organism pathway
Organism: Aeromonas sp. CA23 (Prokaryotes > Bacteria > other Gammaproteobacteria > Aeromonas)
Derived from the reference map by orthology, which does not show that the pathway is active here.
Only part of this genome's gene assignments is listed here.

Genes
* ligA (CK910_22190): DNA ligase (NAD+) [K01972; EC 6.5.1.2]
* holA (CK910_10785): DNA polymerase III subunit delta [K02340; EC 2.7.7.7]
* holB (CK910_16765): DNA polymerase III subunit delta' [K02341; EC 2.7.7.7]
* CK910_20125: DNA polymerase III subunit epsilon [K02342; EC 2.7.7.7]
* mutS (CK910_08170): DNA mismatch repair protein MutS [K03555]
* CK910_01650: DNA mismatch repair endonuclease MutH [K03573]
* CK910_10455: exodeoxyribonuclease 7 small subunit [K03602; EC 3.1.11.6]

The pathway described above: Mismatch repair - Aeromonas sp. CA23
KEGG pathway aero03430
Class: Genetic Information Processing > Replication and repair

DNA mismatch repair (MMR) is a highly conserved biological pathway that plays a key role in maintaining genomic stability. MMR corrects DNA mismatches generated during DNA replication, thereby preventing mutations from becoming permanent in dividing cells. MMR also suppresses homologous recombination and was recently shown to play a role in DNA damage signaling. Defects in MMR are associated with genome-wide instability, predisposition to certain types of cancer including HNPCC, resistance to certain chemotherapeutic agents, and abnormalities in meiosis and sterility in mammalian systems. The Escherichia coli MMR pathway has been extensively studied and is well characterized. In E. coli, the mismatch-activated MutS-MutL-ATP complex licenses MutH to incise the nearest unmethylated GATC sequence. UvrD and an exonuclease generate a gap. This gap is filled by pol III and DNA ligase. The GATC sites are then methylated by Dam. Several human MMR proteins have been identified based on their homology to E. coli MMR proteins. These include human homologs of MutS and MutL. Although E. coli MutS and MutL proteins are homodimers, human MutS and MutL homologs are heterodimers. The role of hemimethylated dGATC sites as a signal for strand discrimination is not conserved from E. coli to human. Human MMR is presumed to be nick-directed in vivo, and is thought to discriminate daughter and template strands using a strand-specific nick.
